One subsystem of P2_B6 (Mvgnu/glyclact), a genome-scale metabolic model of an organism or community that the file does not name: 7 reactions and 2 genes.
The model file names no subsystems; reactions are grouped by the subsystem or pathway that their identifiers have in BiGG, VMH, KEGG or MetaCyc, so a group may be only a fragment of its pathway.

reaction | equation | compartment | EC | gene rule | PMID
Hydrolysis of galactomannan | Galactomannan(n=4 repeat units mannose, alpha-1,4 man) + 3 H2O -> D-Galactose + 3 D-Mannose | cytosol | - | PPNIJLAK_00782 and PPNIJLAK_01064 | -
Hydrolysis of galactomannan | Galactomannan(n=6 repeat units mannose, alpha-1,4 man) + 5 H2O -> 2 D-Galactose + 4 D-Mannose | cytosol | - | PPNIJLAK_00782 and PPNIJLAK_01064 | -
Hydrolysis of glucomannan | Glucomannan (n=4 repeat units, glc beta-1,4 man) + 3 H2O -> D-Glucose + 3 D-Mannose | cytosol | - | PPNIJLAK_00782 | -
Hydrolysis of glucomannan | Glucomannan (n=6 repeat units, glc beta-1,4 man) + 5 H2O -> 2 D-Glucose + 4 D-Mannose | cytosol | - | PPNIJLAK_00782 | -
Mannase | H2O + Mannotetraose -> D-Mannose + Mannotriose (beta-1,4) | cytosol | - | PPNIJLAK_00782 | -
Mannase | H2O + Mannotriose (beta-1,4) -> D-Mannose + Mannobiose (beta-1,4) | cytosol | - | PPNIJLAK_00782 | -
Mannase | H2O + Mannobiose (beta-1,4) -> 2 D-Mannose | cytosol | - | PPNIJLAK_00782 | -

Subsystem: Mannan Metabolism